Pathway: Biosynthesis of nucleotide sugars - Paraburkholderia kirstenboschensis
KEGG pathway pkf01250
Organism: Paraburkholderia kirstenboschensis (Prokaryotes > Bacteria > Betaproteobacteria > Paraburkholderia)
Projected from a reference pathway through KEGG orthologs, so not all of it need apply to this organism.
Class: Pathway map

## UDP-MurNAc biosynthesis, Fru-6P => UDP-MurNAc (module M00995, complete in this genome)
1) D-Fructose 6-phosphate => D-Glucosamine 6-phosphate. L-Glutamine + D-Fructose 6-phosphate <=> L-Glutamate + D-Glucosamine 6-phosphate (R00768, EC 2.6.1.16). Catalysed by glutamine---fructose-6-phosphate transaminase (isomerizing): glmS (RW095_20295), glmS (RW095_34140), RW095_36800.
2) D-Glucosamine 6-phosphate => alpha-D-Glucosamine 1-phosphate. alpha-D-Glucosamine 1-phosphate <=> D-Glucosamine 6-phosphate (R02060, EC 5.4.2.10). Catalysed by phosphoglucosamine mutase: glmM (RW095_24055).
3) alpha-D-Glucosamine 1-phosphate => N-Acetyl-alpha-D-glucosamine 1-phosphate. Acetyl-CoA + alpha-D-Glucosamine 1-phosphate <=> CoA + N-Acetyl-alpha-D-glucosamine 1-phosphate (R05332, EC 2.3.1.157). Catalysed by bifunctional UDP-N-acetylglucosamine pyrophosphorylase / glucosamine-1-phosphate N-acetyltransferase: glmU (RW095_34145).
4) N-Acetyl-alpha-D-glucosamine 1-phosphate => UDP-N-acetyl-alpha-D-glucosamine. UTP + N-Acetyl-alpha-D-glucosamine 1-phosphate <=> Diphosphate + UDP-N-acetyl-alpha-D-glucosamine (R00416, EC 2.7.7.23). Catalysed by bifunctional UDP-N-acetylglucosamine pyrophosphorylase / glucosamine-1-phosphate N-acetyltransferase: glmU.
5) UDP-N-acetyl-alpha-D-glucosamine => UDP-N-acetyl-3-(1-carboxyvinyl)-D-glucosamine. Phosphoenolpyruvate + UDP-N-acetyl-alpha-D-glucosamine <=> UDP-N-acetyl-3-(1-carboxyvinyl)-D-glucosamine + Orthophosphate (R00660, EC 2.5.1.7). Catalysed by UDP-N-acetylglucosamine 1-carboxyvinyltransferase: murA (RW095_33450).
6) UDP-N-acetyl-3-(1-carboxyvinyl)-D-glucosamine => UDP-N-acetylmuramate. UDP-N-acetylmuramate + NAD+ <=> UDP-N-acetyl-3-(1-carboxyvinyl)-D-glucosamine + NADH + H+ (R03191, EC 1.3.1.98). Catalysed by UDP-N-acetylmuramate dehydrogenase: murB (RW095_31620). Alternatively: UDP-N-acetylmuramate + NADP+ <=> UDP-N-acetyl-3-(1-carboxyvinyl)-D-glucosamine + NADPH + H+ (R03192, EC 1.3.1.98). Catalysed by UDP-N-acetylmuramate dehydrogenase: murB.

## ADP-LDmanHep biosynthesis, sedoheptulose-7P => ADP-LDmanHep (module M00064, complete in this genome)
1) Sedoheptulose 7-phosphate <=> D-glycero-beta-D-manno-Heptose 7-phosphate (R05645, EC 5.3.1.28). Catalysed by D-sedoheptulose 7-phosphate isomerase: RW095_35855.
2) D-glycero-beta-D-manno-Heptose 7-phosphate => D-glycero-beta-D-manno-Heptose 1,7-bisphosphate. ATP + D-glycero-beta-D-manno-Heptose 7-phosphate <=> ADP + D-glycero-beta-D-manno-Heptose 1,7-bisphosphate (R05646, EC 2.7.1.167). Catalysed by D-glycero-beta-D-manno-heptose-7-phosphate kinase: rfaE1 (RW095_23395), rfaE1 (RW095_27160).
3) D-glycero-beta-D-manno-Heptose 1,7-bisphosphate => D-glycero-beta-D-manno-Heptose 1-phosphate. D-glycero-beta-D-manno-Heptose 1,7-bisphosphate + H2O <=> D-glycero-beta-D-manno-Heptose 1-phosphate + Orthophosphate (R05647, EC 3.1.3.82). Catalysed by D-glycero-D-manno-heptose 1,7-bisphosphate phosphatase: RW095_10645, gmhB (RW095_37355).
4) D-glycero-beta-D-manno-Heptose 1-phosphate => ADP-D-glycero-beta-D-manno-heptose. ATP + D-glycero-beta-D-manno-Heptose 1-phosphate <=> Diphosphate + ADP-D-glycero-beta-D-manno-heptose (R05644, EC 2.7.7.70). Catalysed by D-glycero-beta-D-manno-heptose 1-phosphate adenylyltransferase: rfaE2 (RW095_36285).
5) ADP-D-glycero-beta-D-manno-heptose <=> ADP-L-glycero-beta-D-manno-heptose (R05176, EC 5.1.3.20). Catalysed by ADP-L-glycero-D-manno-heptose 6-epimerase: rfaD (RW095_23400), rfaD (RW095_27165).

## CMP-KDO biosynthesis, ribulose-5P => CMP-KDO (module M00063, complete in this genome)
1) D-Ribulose 5-phosphate => D-Arabinose 5-phosphate. D-Arabinose 5-phosphate <=> D-Ribulose 5-phosphate (R01530, EC 5.3.1.13). Catalysed by arabinose-5-phosphate isomerase: kdsD (RW095_36965).
2) D-Arabinose 5-phosphate => 3-Deoxy-D-manno-octulosonate 8-phosphate. 3-Deoxy-D-manno-octulosonate 8-phosphate + Orthophosphate <=> Phosphoenolpyruvate + D-Arabinose 5-phosphate + H2O (R03254, EC 2.5.1.55). Catalysed by 2-dehydro-3-deoxyphosphooctonate aldolase (KDO 8-P synthase): kdsA (RW095_25355).
3) 3-Deoxy-D-manno-octulosonate 8-phosphate => 3-Deoxy-D-manno-octulosonate. 3-Deoxy-D-manno-octulosonate 8-phosphate + H2O <=> 3-Deoxy-D-manno-octulosonate + Orthophosphate (R03350, EC 3.1.3.45). Catalysed by 3-deoxy-D-manno-octulosonate 8-phosphate phosphatase (KDO 8-P phosphatase): RW095_36960.
4) 3-Deoxy-D-manno-octulosonate => CMP-3-deoxy-D-manno-octulosonate. CTP + 3-Deoxy-D-manno-octulosonate <=> Diphosphate + CMP-3-deoxy-D-manno-octulosonate (R03351, EC 2.7.7.38). Catalysed by 3-deoxy-manno-octulosonate cytidylyltransferase (CMP-KDO synthetase): kdsB (RW095_31575).

## UDP-Glc biosynthesis, Glc => UDP-Glc (module M00549, complete in this genome)
1) alpha-D-Glucose => alpha-D-Glucose 6-phosphate. ATP + alpha-D-Glucose <=> ADP + alpha-D-Glucose 6-phosphate (R01786, EC 2.7.1.2). Catalysed by glucokinase: RW095_39565. Alternatively: Polyphosphate + alpha-D-Glucose <=> Polyphosphate + alpha-D-Glucose 6-phosphate (R02189, EC 2.7.1.63). Catalysed by polyphosphate glucokinase: RW095_13780.
2) alpha-D-Glucose 6-phosphate => D-Glucose 1-phosphate. D-Glucose 1-phosphate <=> alpha-D-Glucose 6-phosphate (R00959, EC 5.4.2.2). Catalysed by phosphomannomutase / phosphoglucomutase: RW095_39100.
3) D-Glucose 1-phosphate => UDP-glucose. UTP + D-Glucose 1-phosphate <=> Diphosphate + UDP-glucose (R00289, EC 2.7.7.9). Catalysed by UTP--glucose-1-phosphate uridylyltransferase: galU (RW095_24325), galU (RW095_27985).

## dTDP-L-Rha biosynthesis, Glc-1P => dTDP-L-Rha (module M00793, complete in this genome)
1) D-Glucose 1-phosphate => dTDP-glucose. dTTP + D-Glucose 1-phosphate <=> Diphosphate + dTDP-glucose (R02328, EC 2.7.7.24). Catalysed by glucose-1-phosphate thymidylyltransferase: rfbA (RW095_38905).
2) dTDP-glucose => dTDP-4-oxo-6-deoxy-D-glucose. dTDP-glucose <=> dTDP-4-oxo-6-deoxy-D-glucose + H2O (R06513, EC 4.2.1.46). Catalysed by dTDP-glucose 4,6-dehydratase: rfbB (RW095_38895).
3) dTDP-4-oxo-6-deoxy-D-glucose <=> dTDP-4-dehydro-beta-L-rhamnose (R06514, EC 5.1.3.13). Catalysed by dTDP-4-dehydrorhamnose 3,5-epimerase: rfbC (RW095_30480), rfbC (RW095_38910).
4) dTDP-4-dehydro-beta-L-rhamnose => dTDP-L-rhamnose. dTDP-L-rhamnose + NADP+ <=> dTDP-4-dehydro-beta-L-rhamnose + NADPH + H+ (R02777, EC 1.1.1.133). Catalysed by dTDP-4-dehydrorhamnose reductase: RW095_30970, rfbD (RW095_38900).

## UDP-MurNAc biosynthesis, anhMurNAc => UDP-MurNAc (module M00996, complete in this genome)
1) 1,6-Anhydro-N-acetyl-beta-muramate => N-Acetylmuramic acid 6-phosphate. ATP + 1,6-Anhydro-N-acetyl-beta-muramate + H2O <=> ADP + N-Acetylmuramic acid 6-phosphate (R12755, EC 2.7.1.170). Catalysed by anhydro-N-acetylmuramic acid kinase: RW095_32390.
2) N-Acetylmuramic acid 6-phosphate => N-Acetylmuramate. N-Acetylmuramic acid 6-phosphate + H2O <=> N-Acetylmuramate + Orthophosphate (R11785, EC 3.1.3.105). Catalysed by N-acetyl-D-muramate 6-phosphate phosphatase: gph (RW095_23315).
3) N-Acetylmuramate => N-Acetylmuramic acid alpha-1-phosphate. N-Acetylmuramate + ATP <=> N-Acetylmuramic acid alpha-1-phosphate + ADP (R11024, EC 2.7.1.221). Catalysed by N-acetylmuramate 1-kinase: RW095_37300.
4) N-Acetylmuramic acid alpha-1-phosphate => UDP-N-acetylmuramate. N-Acetylmuramic acid alpha-1-phosphate + UTP <=> UDP-N-acetylmuramate + Diphosphate (R11025, EC 2.7.7.99). Catalysed by N-acetyl-alpha-D-muramate 1-phosphate uridylyltransferase: RW095_37295.

## GDP-Man biosynthesis, Fru-6P => GDP-Man (module M01000, complete in this genome)
1) D-Fructose 6-phosphate <=> D-Mannose 6-phosphate. D-Mannose 6-phosphate <=> D-Fructose 6-phosphate (R00772, EC 5.3.1.8). Catalysed by mannose-1-phosphate guanylyltransferase / mannose-6-phosphate isomerase: RW095_09955, RW095_27890, RW095_37995.
2) D-Mannose 6-phosphate <=> D-Mannose 1-phosphate (R01818, EC 5.4.2.8). Catalysed by phosphomannomutase / phosphoglucomutase: RW095_39100.
3) D-Mannose 1-phosphate => GDP-mannose. GTP + D-Mannose 1-phosphate <=> Diphosphate + GDP-mannose (R00885, EC 2.7.7.13). Catalysed by mannose-1-phosphate guanylyltransferase / mannose-6-phosphate isomerase: RW095_09955, RW095_27890, RW095_37995.

## GDP-6-deoxy-Tal biosynthesis, GDP-Man => GDP-6-deoxy-Tal (module M01019, complete in this genome)
1) GDP-mannose => GDP-4-dehydro-6-deoxy-D-mannose. GDP-mannose <=> GDP-4-dehydro-6-deoxy-D-mannose + H2O (R00888, EC 4.2.1.47). Catalysed by GDPmannose 4,6-dehydratase: gmd (RW095_27945), gmd (RW095_38015).
2) GDP-4-dehydro-6-deoxy-D-mannose => GDP-6-deoxy-D-talose. GDP-6-deoxy-D-talose + NAD+ <=> GDP-4-dehydro-6-deoxy-D-mannose + NADH + H+ (R03396, EC 1.1.1.135). Catalysed by GDP-6-deoxy-D-talose 4-dehydrogenase: RW095_38890. Alternatively: GDP-6-deoxy-D-talose + NADP+ <=> GDP-4-dehydro-6-deoxy-D-mannose + NADPH + H+ (R03398, EC 1.1.1.135). Catalysed by GDP-6-deoxy-D-talose 4-dehydrogenase: RW095_38890.

## UDP-Galf biosynthesis, UDP-Glc => UDP-Galf (module M01004, complete in this genome)
1) UDP-glucose <=> UDP-alpha-D-galactose (R00291, EC 5.1.3.2). Catalysed by UDP-glucose 4-epimerase: galE (RW095_39080).
2) UDP-alpha-D-galactose <=> UDP-alpha-D-galactofuranose (R00505, EC 5.4.99.9). Catalysed by UDP-galactopyranose mutase: glf (RW095_00415).

## GDP-DDmanHep biosynthesis, sedoheptulose-7P => GDP-DDmanHep (module M01028, partly present)
1) Sedoheptulose 7-phosphate <=> D-glycero-alpha-D-manno-Heptose 7-phosphate (R09769, EC 5.3.1.28). Catalysed by D-sedoheptulose 7-phosphate isomerase: RW095_35855.
2) D-glycero-alpha-D-manno-Heptose 7-phosphate => D-glycero-alpha-D-manno-Heptose 1,7-bisphosphate. Reaction R09770. No gene is listed for this step.
3) D-glycero-alpha-D-manno-Heptose 1,7-bisphosphate => D-glycero-alpha-D-manno-Heptose 1-phosphate. D-glycero-alpha-D-manno-Heptose 1,7-bisphosphate + H2O <=> D-glycero-alpha-D-manno-Heptose 1-phosphate + Orthophosphate (R09771, EC 3.1.3.83). Catalysed by D-glycero-D-manno-heptose 1,7-bisphosphate phosphatase: RW095_10645, gmhB.
4) D-glycero-alpha-D-manno-Heptose 1-phosphate => GDP-D-glycero-alpha-D-manno-heptose. Reaction R09772. No gene is listed for this step.

## UDP-Xyl/L-Ara biosynthesis, UDP-Glc => UDP-Xyl => UDP-L-Ala (module M00997, partly present)
1) UDP-glucose => UDP-glucuronate. UDP-glucose + H2O + 2 NAD+ <=> UDP-glucuronate + 2 NADH + 2 H+ (R00286, EC 1.1.1.22). Catalysed by UDPglucose 6-dehydrogenase: RW095_23390, RW095_27900.
2) UDP-glucuronate => UDP-D-xylose. UDP-glucuronate <=> UDP-D-xylose + CO2 (R01384, EC 4.1.1.35). Catalysed by UDP-glucuronate decarboxylase: RW095_10675.
3) UDP-D-xylose <=> UDP-L-arabinose. Reaction R01473. No gene is listed for this step.

## Further reactions
CDP-4-dehydro-6-deoxy-D-glucose => CDP-4-dehydro-3,6-dideoxy-D-glucose. CDP-4-dehydro-3,6-dideoxy-D-glucose + NAD+ + H2O <=> CDP-4-dehydro-6-deoxy-D-glucose + NADH + H+ (R03391, EC 1.17.1.1). Catalysed by CDP-4-dehydro-6-deoxyglucose reductase, E3: RW095_31250.
CDP-4-dehydro-6-deoxy-D-glucose => CDP-4-dehydro-3,6-dideoxy-D-glucose. CDP-4-dehydro-3,6-dideoxy-D-glucose + NADP+ + H2O <=> CDP-4-dehydro-6-deoxy-D-glucose + NADPH + H+ (R03392, EC 1.17.1.1). Catalysed by CDP-4-dehydro-6-deoxyglucose reductase, E3: RW095_31250.
dTDP-4-oxo-6-deoxy-D-glucose => dTDP-4-amino-4,6-dideoxy-D-galactose. dTDP-4-amino-4,6-dideoxy-D-galactose + 2-Oxoglutarate <=> dTDP-4-oxo-6-deoxy-D-glucose + L-Glutamate (R04438, EC 2.6.1.59). Catalysed by dTDP-4-amino-4,6-dideoxygalactose transaminase: rffA (RW095_38760).
GDP-4-dehydro-6-deoxy-D-mannose => GDP-L-fucose. GDP-L-fucose + NADP+ <=> GDP-4-dehydro-6-deoxy-D-mannose + NADPH + H+ (R05692, EC 1.1.1.271). Catalysed by GDP-L-fucose synthase: RW095_38020.
D-Glucose 1-phosphate => ADP-glucose. ATP + D-Glucose 1-phosphate <=> Diphosphate + ADP-glucose (R00948, EC 2.7.7.27). Catalysed by glucose-1-phosphate adenylyltransferase: glgC (RW095_30305).
alpha-D-Glucose 6-phosphate <=> D-Fructose 6-phosphate (R13199, EC 5.3.1.9). Catalysed by glucose-6-phosphate isomerase: pgi (RW095_27700).
UDP-L-arabinose <=> UDP-L-arabinofuranose (R09009, EC 5.4.99.9). Catalysed by UDP-galactopyranose mutase: glf.
N-Acetyl-D-glucosamine => N-Acetyl-alpha-D-glucosamine 1-phosphate. N-Acetyl-D-glucosamine + ATP <=> N-Acetyl-alpha-D-glucosamine 1-phosphate + ADP (R08968, EC 2.7.1.162, 2.7.1.-). Catalysed by N-acetylmuramate 1-kinase: RW095_37300.
D-Fructose => D-Fructose 6-phosphate. ATP + D-Fructose <=> ADP + D-Fructose 6-phosphate (R00760, EC 2.7.1.4). Catalysed by fructokinase: RW095_36010.

## Modules complete in this genome
CMP-KDO biosynthesis, ribulose-5P => CMP-KDO (M00063)
ADP-LDmanHep biosynthesis, sedoheptulose-7P => ADP-LDmanHep (M00064)
UDP-Glc biosynthesis, Glc => UDP-Glc (M00549)
dTDP-L-Rha biosynthesis, Glc-1P => dTDP-L-Rha (M00793)
UDP-GlcNAc biosynthesis, prokaryotes, Fru-6P => UDP-GlcNAc (M00909)
UDP-MurNAc biosynthesis, Fru-6P => UDP-MurNAc (M00995)
GDP-L-Fuc biosynthesis, GDP-Man => GDP-L-Fuc (M01016)
UDP-MurNAc biosynthesis, anhMurNAc => UDP-MurNAc (M00996)
UDP-Galf biosynthesis, UDP-Glc => UDP-Galf (M01004)
GDP-Man biosynthesis, Fru-6P => GDP-Man (M01000)
GDP-6-deoxy-Tal biosynthesis, GDP-Man => GDP-6-deoxy-Tal (M01019)
